AGORA2 Salmonella enterica subsp enterica serovar Enteritidis str CDC 2010K 1882, a genome-scale metabolic model of Salmonella enterica subsp enterica serovar Enteritidis str CDC 2010K 1882: subsystems with one or two reactions

Carbon fixation pathways in prokaryotes
- 3-hydroxypropanoyl-CoA(4-) ⇌ H2O + acryloyl-CoA(4-) in the cytosol. 3-Hydroxypropionyl-CoA hydro-lyase, encoded by SEEE1882_RS26325 or SEEE1882_RS32985.

Phosphonate and phosphinate metabolism
- (2-Aminoethyl)phosphonate + Pyruvate → L-alanine + Phosphonoacetaldehyde in the cytosol. 2 aminoethylphosphonate pyruvate transaminase (EC 2.6.1.37), encoded by SEEE1882_RS41115.

Aminobenzoate degradation
- Benzamide + H2O → benzoate + Ammonium in the cytosol. Acylamide aminohydrolase (EC 3.5.1.4), encoded by SEEE1882_RS40500 or SEEE1882_RS42050.

Transport, extracellular
- Benzamide [extracellular space] ⇌ Benzamide [periplasm]. Benzamide diffusion extracellular to periplasm, no gene assigned.

Biosynthesis of siderophore group nonribosomal peptides
- H2O + Isochorismate → 2,3-Dihydro-2,3-dihydroxybenzoate + Pyruvate in the cytosol. isochorismatase (EC 3.3.2.1), encoded by SEEE1882_RS41880.
- 2,3-Dihydro-2,3-dihydroxybenzoate + NAD+ ⇌ 2,3-Dihydroxybenzoate + H+ + NADH in the cytosol. 2,3-dihydro-2,3-dihydroxybenzoate dehydrogenase (EC 1.3.1.28), encoded by SEEE1882_RS41885.

Nucleotide sugar metabolism
- dTTP + D-Glucose 1-phosphate + H+ → dTDP-glucose(2-) + Diphosphate in the cytosol. Glucose-1-Phosphate Thymidylyltransferase (EC 2.7.7.24), encoded by SEEE1882_RS26605 or SEEE1882_RS37015.
- dTDP-glucose(2-) → dTDP-4-dehydro-6-deoxy-alpha-D-glucose(2-) + H2O in the cytosol. DTDPglucose 4, 6-Dehydratase (EC 4.2.1.46), encoded by SEEE1882_RS26610 or SEEE1882_RS37025 or SEEE1882_RS36980.

tRNA Charging
- L-Glutamyl-tRNA(Glu) + H+ + NADPH → L-Glutamate 1-semialdehyde + NADP+ + tRNA (Glu) in the cytosol. glutamyl-tRNA reductase (EC 1.2.1.70), encoded by SEEE1882_RS43710.
- ATP + L-glutamate + tRNA (Glu) → AMP + L-Glutamyl-tRNA(Glu) + Diphosphate in the cytosol. Glutamyl-tRNA synthetase (EC 6.1.1.17), encoded by SEEE1882_RS33145.

Miscellaneous
- CO2 + H2O ⇌ H+ + Bicarbonate in the cytosol. Carboxylic Acid Dissociation (EC 4.2.1.1), encoded by SEEE1882_RS27325 or SEEE1882_RS24665.

Squalene and cholesterol synthesis
- Isopentenyl diphosphate ⇌ Dimethylallyl diphosphate in the cytosol. Isopentenyl-Diphosphate D-Isomerase (EC 5.3.3.2), encoded by SEEE1882_RS30610.

Aminophosphonate metabolism
- H2O + Phosphonoacetaldehyde → Acetaldehyde + phosphate in the cytosol. phosphonoacetaldehyde hydrolase (EC 3.11.1.1), encoded by SEEE1882_RS41120.

Oxidative phosphorylation
- H2O + Diphosphate → H+ + 2 phosphate in the cytosol. Inorganic Diphosphatase (EC 3.6.1.1), encoded by SEEE1882_RS28030.

Lipoate metabolism
- ATP + Lipoate ⇌ lipoyl-AMP(1-) + Diphosphate in the cytosol. RE1944 (EC 2.3.1.65), encoded by SEEE1882_RS25095 or SEEE1882_RS25090.

Selenoamino acid metabolism
- ATP + H2O + Selenide → AMP + phosphate + Selenophosphate in the cytosol. Selenophosphate Synthase (EC 2.7.9.3), encoded by SEEE1882_RS35510.

Naphthalene degradation
- Naphthyl-2-methyl-succinic acid + Succinyl-CoA ⇌ Naphthyl-2-methyl-succinyl-CoA + Succinate in the cytosol. Acetyl-CoA:acetoacetyl-CoA transferase, alpha subunit (EC 2.8.3.8) (EC 2.8.3.-), encoded by SEEE1882_RS35225 and SEEE1882_RS35225.